iRH830_blood_KO_aspta.smbl (St659/SodalisFBAEvolution): Glutamate metabolism
Organism: an organism or community that the file does not name
4 reactions.
The model file names no subsystems; reactions are grouped by the subsystem or pathway that their identifiers have in BiGG, VMH, KEGG or MetaCyc, so a group may be only a fragment of its pathway.

1. Glutamine synthetase (GLNS), EC 6.3.1.2
   ATP C10H12N5O13P3 + L-Glutamate + Ammonium → ADP C10H12N5O10P2 + L-Glutamine + H+ + Phosphate  (cytosol)
   Rhea http://identifiers.org/rhea/16172

2. Glutaminase (GLUN), EC 1.4.1.13, 1.4.7.1, 3.5.1.2
   L-Glutamine + H2O → L-Glutamate + Ammonium  (cytosol)
   Rhea http://identifiers.org/rhea/15892

3. Glutamate dehydrogenase (NADP) (GLUDy), EC 1.4.1.13, 1.4.1.3, 1.4.1.4
   L-Glutamate + H2O + NADP+ ⇌ 2-Oxoglutarate + H+ + NADPH + Ammonium  (cytosol)
   Rhea http://identifiers.org/rhea/11615

4. Glutamate synthase (NADPH) (GLUSy), EC 1.4.1.13
   2-Oxoglutarate + L-Glutamine + H+ + NADPH → 2 L-Glutamate + NADP+  (cytosol)
   Rhea http://identifiers.org/rhea/15504